One subsystem of Gut microbiome atlas model msp_0271, a genome-scale metabolic model of [Eubacterium] sp. CAG:180 (metagenomic species pangenome msp_0271): 60 reactions.
The model file names no subsystems; reactions are grouped by the subsystem or pathway that their identifiers have in BiGG, VMH, KEGG or MetaCyc, so a group may be only a fragment of its pathway.

1. ATP phosphohydrolase (protein-secreting), EC 3.6.1.3, 3.6.1.5, 3.6.1.8, 3.6.1.15, 3.6.3.1, 3.6.3.2, 3.6.3.3, 3.6.3.4, 3.6.3.5, 3.6.3.6, 3.6.3.7, 3.6.3.8, 3.6.3.9, 3.6.3.10, 3.6.3.11, 3.6.3.12, 3.6.3.14, 3.6.3.15, 3.6.3.16, 3.6.3.17, 3.6.3.18, 3.6.3.19, 3.6.3.20, 3.6.3.21, 3.6.3.22, 3.6.3.23, 3.6.3.24, 3.6.3.25, 3.6.3.26, 3.6.3.27, 3.6.3.28, 3.6.3.29, 3.6.3.30, 3.6.3.31, 3.6.3.32, 3.6.3.33, 3.6.3.34, 3.6.3.35, 3.6.3.36, 3.6.3.37, 3.6.3.38, 3.6.3.39, 3.6.3.40, 3.6.3.41, 3.6.3.42, 3.6.3.43, 3.6.3.44, 3.6.3.46, 3.6.3.47, 3.6.3.48, 3.6.3.49, 3.6.3.50, 3.6.3.51, 3.6.3.52, 3.6.3.53, 3.6.4.1, 3.6.4.2, 3.6.4.3, 3.6.4.4, 3.6.4.5, 3.6.4.6, 3.6.4.7, 3.6.4.8, 3.6.4.9, 3.6.4.10, 3.6.4.11, 3.6.1.-
   H2O + ATP => ADP + Phosphate + H+  (cytosol)

2. ATP pyrophosphate-lyase (cyclizing), EC 4.6.1.1
   ATP => PPi + cAMP  (cytosol)

3. ATP:AMP phosphotransferase, EC 2.7.4.3
   ATP + AMP <=> 2 ADP  (cytosol)

4. AMP phosphoribohydrolase, EC 3.2.2.4
   H2O + AMP <=> ribose-5-phosphate + Adenine  (cytosol)

5. AMP:pyrophosphate phosphoribosyltransferase, EC 2.4.2.7, 2.4.2.8
   PRPP + Adenine => PPi + AMP  (cytosol)

6. Adenine aminohydrolase, EC 3.5.4.2
   H2O + H+ + Adenine => NH3 + HYXN  (cytosol)

7. IMP:pyrophosphate phosphoribosyltransferase, EC 2.4.2.8
   PRPP + HYXN => PPi + IMP  (cytosol)

8. Inosine 5'-monophosphate phosphohydrolase, EC 3.1.3.5, 3.1.3.5
   H2O + IMP => Phosphate + H+ + Inosine  (cytosol)

9. inosine:orthophosphate ribosyltransferase, EC 2.4.2.1, 2.4.2.15
   Phosphate + H+ + Inosine <=> HYXN + Ribose 1-phosphate  (cytosol)

10. Xanthine:NAD+ oxidoreductase, EC 1.17.1.4, 1.1.1.204
   H2O + NAD + HYXN <=> NADH + H+ + XAN  (cytosol)

11. xanthine:NAD+ oxidoreductase, EC 1.17.1.4, 1.1.1.204
   H2O + NAD + XAN => NADH + H+ + Urate  (cytosol)

12. XMP:pyrophosphate phosphoribosyltransferase, EC 2.4.2.22, 2.4.2.8
   PRPP + XAN => PPi + XMP  (cytosol)

13. IMP:NAD+ oxidoreductase, EC 1.1.1.205
   H2O + NAD + IMP <=> NADH + H+ + XMP  (cytosol)

14. Xanthosine-5'-phosphate:ammonia ligase (AMP-forming), EC 6.3.4.1, 6.3.5.2
   ATP + NH3 + XMP <=> PPi + AMP + H+ + GMP  (cytosol)

15. ATP:(d)GMP phosphotransferase, EC 2.7.4.8
   ATP + GMP <=> ADP + GDP  (cytosol)

16. Guanosine 5'-monophosphate phosphohydrolase, EC 3.1.3.5, 3.1.3.5
   H2O + GMP => Phosphate + H+ + Guanosine  (cytosol)

17. guanosine:orthophosphate ribosyltransferase, EC 2.4.2.1, 2.4.2.15
   Phosphate + H+ + Guanosine <=> Guanine + Ribose 1-phosphate  (cytosol)

18. GMP:pyrophosphate phosphoribosyltransferase, EC 2.4.2.7, 2.4.2.8, 2.4.2.22
   PRPP + Guanine => PPi + GMP  (cytosol)

19. Deoxyguanosine:orthophosphate ribosyltransferase, EC 2.4.2.1, 2.4.2.4
   Phosphate + H+ + Deoxyguanosine <=> Guanine + deoxyribose-1-phosphate  (cytosol)

20. Deoxyadenosine:orthophosphate ribosyltransferase, EC 2.4.2.1, 2.4.2.4
   Phosphate + H+ + Deoxyadenosine <=> Adenine + deoxyribose-1-phosphate  (cytosol)

21. Adenosine:orthophosphate ribosyltransferase, EC 2.4.2.1
   Phosphate + H+ + Adenosine <=> Adenine + Ribose 1-phosphate  (cytosol)

22. Xanthosine:orthophosphate ribosyltransferase, EC 2.4.2.1
   Phosphate + H+ + Xanthosine <=> XAN + Ribose 1-phosphate  (cytosol)

23. Deoxyinosine:orthophosphate ribosyltransferase, EC 2.4.2.1, 2.4.2.4
   Phosphate + H+ + Deoxyinosine <=> HYXN + deoxyribose-1-phosphate  (cytosol)

24. Xanthosine-5'-phosphate:L-glutamine amido-ligase (AMP-forming), EC 6.3.5.2
   H2O + ATP + L-Glutamine + XMP => PPi + AMP + L-Glutamate + H+ + GMP  (cytosol)

25. Xanthosine 5'-phosphate phosphohydrolase, EC 3.1.3.5, 3.1.3.5
   H2O + XMP => Phosphate + H+ + Xanthosine  (cytosol)

26. IMP 1,2-hydrolase (decyclizing), EC 3.5.4.10
   H2O + IMP <=> FAICAR  (cytosol)

27. IMP:L-aspartate ligase (GDP-forming), EC 6.3.4.4
   GTP + L-Aspartate + IMP <=> Phosphate + GDP + 2 H+ + Adenylosuccinate  (cytosol)

28. N6-(1,2-Dicarboxyethyl)AMP AMP-lyase, EC 4.3.2.2
   Adenylosuccinate <=> AMP + Fumarate  (cytosol)

29. 1-(5'-Phosphoribosyl)-5-amino-4-(N-succinocarboxamide)-imidazole, EC 4.3.2.2
   SAICAR <=> Fumarate + AICAR  (cytosol)

30. 10-Formyltetrahydrofolate:5'-phosphoribosyl-5-amino-4-, EC 2.1.2.3
   10-Formyltetrahydrofolate + AICAR => Tetrahydrofolate + FAICAR  (cytosol)

31. Adenosine 5'-monophosphate phosphohydrolase, EC 3.1.3.5, 3.1.3.5
   H2O + AMP => Phosphate + H+ + Adenosine  (cytosol)

32. P1,P4-Bis(5'-adenosyl) tetraphosphate nucleotidohydrolase, EC 3.6.1.17
   H2O + AppppA => ATP + AMP  (cytosol)

33. ATP:nucleoside-diphosphate phosphatransferase, EC 2.7.4.6
   ATP + GDP <=> ADP + GTP  (cytosol)

34. ATP:nucleoside-diphosphate phosphatransferase, EC 2.7.4.6
   ATP + NDP <=> ADP + NTP  (cytosol)

35. Guanosine 5'-triphosphate pyrophosphohydrolase, EC 3.6.1.8, 3.6.1.19
   H2O + GTP => PPi + GMP  (cytosol)

36. ATP:GTP 3'-pyrophosphotransferase, EC 2.7.6.5
   ATP + GTP => AMP + Guanosine 5'-triphosphate,3'-diphosphate  (cytosol)

37. GTP:pyruvate O2-phosphotransferase, EC 2.7.1.40
   GDP + Phosphoenolpyruvate => Pyruvate + GTP  (cytosol)

38. GTP pyrophosphate-lyase (cyclizing), EC 4.6.1.1, 4.6.1.2
   GTP => PPi + cGMP  (cytosol)

39. ATP:nucleoside-diphosphate phosphatransferase, EC 2.7.4.6
   ATP + IDP <=> ADP + ITP  (cytosol)

40. Inosine 5'-triphosphate pyrophosphohydrolase, EC 3.6.1.8, 3.6.1.19
   H2O + ITP => PPi + IMP  (cytosol)

41. ADPribose ribophosphohydrolase, EC 3.6.1.13
   H2O + ADPribose => AMP + ribose-5-phosphate  (cytosol)

42. 5-Phosphoribosylamine:pyrophosphate phosphoribosyltransferase, EC 2.4.2.14
   H2O + L-Glutamine + PRPP => PPi + L-Glutamate + 5-Phosphoribosylamine  (cytosol)

43. 5-Phospho-D-ribosylamine:glycine ligase (ADP-forming), EC 6.3.4.13
   ATP + Glycine + 5-Phosphoribosylamine => ADP + Phosphate + H+ + GAR  (cytosol)

44. 10-Formyltetrahydrofolate:5'-phosphoribosylglycinamide, EC 2.1.2.2
   10-Formyltetrahydrofolate + GAR => H+ + Tetrahydrofolate + N-Formyl-GAR  (cytosol)

45. 5'-Phosphoribosylformylglycinamide:L-glutamine amido-ligase, EC 6.3.5.3
   H2O + ATP + L-Glutamine + N-Formyl-GAR => ADP + Phosphate + L-Glutamate + H+ + 5'-Phosphoribosylformylglycinamidine  (cytosol)

46. 2-(Formamido)-N1-(5-phosphoribosyl)acetamidine cyclo-ligase, EC 6.3.3.1
   ATP + 5'-Phosphoribosylformylglycinamidine <=> ADP + Phosphate + H+ + AIR  (cytosol)

47. P1,P4-Bis(5'-nucleosyl)-tetraphosphate nucleotidohydrolase, EC 3.6.1.17
   H2O + GppppG => GTP + GMP  (cytosol)

48. P1,P4-Bis(5'-nucleosyl)-tetraphosphate nucleotidohydrolase, EC 3.6.1.17
   H2O + XppppX => XMP + XTP  (cytosol)

49. XTP pyrophosphohydrolase, EC 3.6.1.19
   H2O + XTP => PPi + XMP  (cytosol)

50. ATP:nucleoside-diphosphate phosphatransferase, EC 2.7.4.6
   ATP + dIDP <=> ADP + dITP  (cytosol)

51. 2'-Deoxyinosine-5'-triphosphate pyrophosphohydrolase, EC 3.6.1.19
   H2O + dITP => PPi + dIMP  (cytosol)

52. 1-(5-Phosphoribosyl)-5-amino-4-carboxyimidazole:L-aspartate ligase, EC 6.3.2.6
   ATP + L-Aspartate + 5'-Phosphoribosyl-4-carboxy-5-aminoimidazole => ADP + Phosphate + 2 H+ + SAICAR  (cytosol)

53. 5-carboxyamino-1-(5-phospho-D-ribosyl)imidazole carboxymutase, EC 5.4.99.18
   5'-Phosphoribosyl-4-carboxy-5-aminoimidazole => H+ + 5-phosphoribosyl-5-carboxyaminoimidazole  (cytosol)

54. Ribonucleotide reductase: GTP, EC 1.17.4.2
   GTP + trdrd => H2O + dGTP + trdox  (cytosol)

55. 2'-Deoxyguanosine 5'-triphosphate pyrophosphohydrolase, EC 3.6.1.19
   H2O + dGTP => PPi + dGMP  (cytosol)

56. 2'-Deoxyguanosine 5'-monophosphate phosphohydrolase, EC 3.1.3.5, 3.1.3.5
   H2O + dGMP => Phosphate + H+ + Deoxyguanosine  (cytosol)

57. dGTP triphosphohydrolase, EC 3.1.5.1
   H+ + Deoxyguanosine + Triphosphate => H2O + dGTP  (cytosol)

58. ATP:nucleoside-diphosphate phosphatransferase, EC 2.7.4.6
   ATP + dGDP <=> ADP + dGTP  (cytosol)

59. ATP:(d)GMP phosphotransferase, EC 2.7.4.12, 2.7.4.8
   ATP + dGMP <=> ADP + dGDP  (cytosol)

60. dATP:pyruvate O2-phosphotransferase, EC 2.7.1.40
   Phosphoenolpyruvate + dGDP => Pyruvate + dGTP  (cytosol)

Subsystem: Purine metabolism